One subsystem of KBase model GCF_000006985.1, a genome-scale metabolic model of Chlorobaculum tepidum TLS: 40 reactions and 28 genes.
The model file names no subsystems; reactions are grouped by the subsystem or pathway that their identifiers have in BiGG, VMH, KEGG or MetaCyc, so a group may be only a fragment of its pathway.

- H2O [cytosol] + ATP [cytosol] + Pb [cytosol] => ADP [cytosol] + Phosphate [cytosol] + H+ [cytosol] + Pb [extracellular space]. Lead (Pb+2) ABC transporter, encoded by CT1683.
- H2O [cytosol] + ATP [cytosol] + L-alanylglycine [extracellular space] => ADP [cytosol] + Phosphate [cytosol] + H+ [cytosol] + L-alanylglycine [cytosol]. oligopeptide-transporting ATPase (EC 3.6.3.23, 3.A.1.5.-), encoded by CT0655 or CT1420.
- H2O [cytosol] + ATP [cytosol] + ala-L-Thr-L [extracellular space] => ADP [cytosol] + Phosphate [cytosol] + H+ [cytosol] + ala-L-Thr-L [cytosol]. Dipeptide transport via ABC system (ala-thr) (EC 3.A.1.5.-), encoded by CT0655 or CT1420.
- H2O [cytosol] + ATP [cytosol] + ala-L-glu-L [extracellular space] => ADP [cytosol] + Phosphate [cytosol] + H+ [cytosol] + ala-L-glu-L [cytosol]. Dipeptide transport via ABC system (ala-glu) (EC 3.A.1.5.-), encoded by CT0655 or CT1420.
- Phosphoenolpyruvate [cytosol] + Salicin [extracellular space] <=> Pyruvate [cytosol] + Salicin-6P [cytosol]. salicin transport via PEP:Pyr PTS, encoded by CT0204.
- H2O [cytosol] + ATP [cytosol] + Cys-Gly [extracellular space] => ADP [cytosol] + Phosphate [cytosol] + H+ [cytosol] + Cys-Gly [cytosol]. oligopeptide-transporting ATPase (EC 3.6.3.23, 3.A.1.5.-), encoded by CT0655 or CT1420.
- NH3 [extracellular space] <=> NH3 [cytosol]. Ammonia transport via diffusion, encoded by CT0986 and CT0498 and CT0133.
- H2O [cytosol] + ATP [cytosol] + Gly-Met [extracellular space] => ADP [cytosol] + Phosphate [cytosol] + H+ [cytosol] + Gly-Met [cytosol]. oligopeptide-transporting ATPase (EC 3.6.3.23, 3.A.1.5.-), encoded by CT0655 or CT1420.
- 0.5 O2 [cytosol] + 2.5 H+ [cytosol] + Ubiquinol-8 [cytosol] => H2O [cytosol] + 2.5 H+ [extracellular space] + Ubiquinone-8 [cytosol]. cytochrome oxidase bo3 (ubiquinol-8: 2.5 protons), encoded by (CT1818 and CT1819) or (CT2040 and CT2268) or (CT0302 and CT0303) or (CT1822 and CT1821).
- H2O [cytosol] + ATP [cytosol] + ala-L-asp-L [extracellular space] => ADP [cytosol] + Phosphate [cytosol] + H+ [cytosol] + ala-L-asp-L [cytosol]. oligopeptide-transporting ATPase (EC 3.6.3.23, 3.A.1.5.-), encoded by CT0655 or CT1420.
- H2O [cytosol] + ATP [cytosol] + Gly-Phe [extracellular space] => ADP [cytosol] + Phosphate [cytosol] + H+ [cytosol] + Gly-Phe [cytosol]. Gly-Phe ABC transporters (EC 3.A.1.5.-), encoded by CT0655 or CT1420.
- L-Alanine [extracellular space] + H+ [extracellular space] <=> L-Alanine [cytosol] + H+ [cytosol]. L-alanine transport in via proton symport, encoded by CT0822.
- H2O [cytosol] + ATP [cytosol] + Gly-Cys [extracellular space] => ADP [cytosol] + Phosphate [cytosol] + H+ [cytosol] + Gly-Cys [cytosol]. Gly-Cys ABC transporters (EC 3.A.1.5.-), encoded by CT0655 or CT1420.
- H2O [cytosol] + ATP [cytosol] + Gly-Gln [extracellular space] => ADP [cytosol] + Phosphate [cytosol] + H+ [cytosol] + Gly-Gln [cytosol]. oligopeptide-transporting ATPase (EC 3.6.3.23, 3.A.1.5.-), encoded by CT0655 or CT1420.
- H2O [cytosol] + ATP [cytosol] + Vitamin B12r [extracellular space] => ADP [cytosol] + Phosphate [cytosol] + H+ [cytosol] + Vitamin B12r [cytosol]. ATP phosphohydrolase (vitamin B12-importing) (EC 3.6.3.33), encoded by CT0942 and CT0943 and CT0413 and CT0936 and CT0411 and CT1761 and CT0930.
- H+ [extracellular space] + D-Alanine [extracellular space] <=> H+ [cytosol] + D-Alanine [cytosol]. D-alanine transport via proton symport (EC 2.A.3.1.-), encoded by CT0822.
- Zn2+ [cytosol] + H+ [extracellular space] + K+ [extracellular space] <=> Zn2+ [extracellular space] + H+ [cytosol] + K+ [cytosol]. ZN2t4, encoded by CT1824.
- H2O [cytosol] + ATP [cytosol] + Gly-Tyr [extracellular space] => ADP [cytosol] + Phosphate [cytosol] + H+ [cytosol] + Gly-Tyr [cytosol]. Gly-Try ABC transporters (EC 3.A.1.5.-), encoded by CT0655 or CT1420.
- Co2+ [cytosol] <=> Co2+ [extracellular space]. cobalt transport in/out via permease (no H+), encoded by CT2202.
- Cl- [cytosol] <=> Cl- [extracellular space]. chlorideion transport out via diffusion, encoded by CT1391.
- H2O [cytosol] + ATP [cytosol] + Ala-Leu [extracellular space] => ADP [cytosol] + Phosphate [cytosol] + H+ [cytosol] + Ala-Leu [cytosol]. oligopeptide-transporting ATPase (EC 3.6.3.23, 3.A.1.5.-), encoded by CT0655 or CT1420.
- H+ [extracellular space] + K+ [extracellular space] + Cd2+ [cytosol] <=> H+ [cytosol] + K+ [cytosol] + Cd2+ [extracellular space]. cadminum transport out via antiport, encoded by CT1824.
- H2O [cytosol] + ATP [cytosol] + gly-asp-L [extracellular space] => ADP [cytosol] + Phosphate [cytosol] + H+ [cytosol] + gly-asp-L [cytosol]. oligopeptide-transporting ATPase (EC 3.6.3.23), encoded by CT0655 or CT1420.
- H+ [extracellular space] + HYXN [extracellular space] <=> H+ [cytosol] + HYXN [cytosol]. Hypoxanthine ion-coupled transport, encoded by CT1493.
- H2O [cytosol] + ATP [cytosol] + gly-pro-L [extracellular space] => ADP [cytosol] + Phosphate [cytosol] + H+ [cytosol] + gly-pro-L [cytosol]. Dipeptide transport via ABC system (gly-pro-L) (EC 3.A.1.5.-), encoded by CT0655 or CT1420.
- Sulfate [extracellular space] + H+ [extracellular space] <=> Sulfate [cytosol] + H+ [cytosol]. sulfate transport in via proton symport (EC 2.A.53.-.-), encoded by CT0714.
- H2O [cytosol] + ATP [cytosol] + Gly-Leu [extracellular space] => ADP [cytosol] + Phosphate [cytosol] + H+ [cytosol] + Gly-Leu [cytosol]. Gly-Leu ABC transporters (EC 3.A.1.5.-), encoded by CT0655 or CT1420.
- O2 [extracellular space] <=> O2 [cytosol]. O2 transport via diffusion, no gene assigned.
- H2O [cytosol] + ATP [cytosol] + Vitamin B12 [extracellular space] => ADP [cytosol] + Phosphate [cytosol] + H+ [cytosol] + Vitamin B12 [cytosol]. Vitamin ABC transport, encoded by CT0942 and CT0943 and CT0936 and CT0413 and CT0411 and CT1761 and CT0930.
- H2O [cytosol] + ATP [cytosol] + gly-glu-L [extracellular space] => ADP [cytosol] + Phosphate [cytosol] + H+ [cytosol] + gly-glu-L [cytosol]. Dipeptide transport via ABC system (gly-glu), encoded by CT0655 or CT1420.
- H2O [cytosol] + ATP [cytosol] + Ala-Gln [extracellular space] => ADP [cytosol] + Phosphate [cytosol] + H+ [cytosol] + Ala-Gln [cytosol]. oligopeptide-transporting ATPase (EC 3.6.3.23, 3.A.1.5.-), encoded by CT0655 or CT1420.
- H2O [cytosol] + ATP [cytosol] + met-L-ala-L [extracellular space] => ADP [cytosol] + Phosphate [cytosol] + H+ [cytosol] + met-L-ala-L [cytosol]. Dipeptide transport via ABC system (met-ala) (EC 3.A.1.5.-), encoded by CT0655 or CT1420.
- H2O [cytosol] + ATP [cytosol] + gly-asn-L [extracellular space] => ADP [cytosol] + Phosphate [cytosol] + H+ [cytosol] + gly-asn-L [cytosol]. Dipeptide transport via ABC system (gly-asn) (EC 3.A.1.5.-), encoded by CT0655 or CT1420.
- H2O [cytosol] + ATP [cytosol] + Ala-His [extracellular space] => ADP [cytosol] + Phosphate [cytosol] + H+ [cytosol] + Ala-His [cytosol]. oligopeptide-transporting ATPase (EC 3.6.3.23, 3.A.1.5.-), encoded by CT0655 or CT1420.
- CO2 [extracellular space] <=> CO2 [cytosol]. CO2 transporter via diffusion, no gene assigned.
- 4-Hydroxy-benzylalcohol [cytosol] => 4-Hydroxy-benzylalcohol [extracellular space]. transport of 4-hydroxybenzyl alcohol [extraorganism-cytosol](passive), no gene assigned.
- H2O [cytosol] + ATP [cytosol] + Cu2+ [extracellular space] => ADP [cytosol] + Phosphate [cytosol] + Cu2+ [cytosol] + H+ [cytosol]. Copper transport via ABC system, encoded by CT1683.
- H2O [cytosol] + ATP [cytosol] + Cu2+ [cytosol] => ADP [cytosol] + Phosphate [cytosol] + Cu2+ [extracellular space] + H+ [cytosol]. Copper-transporting ATPase (EC 3.6.3.-, 3.6.3.4, 3.A.3.-.-), encoded by CT1683.
- H2O [cytosol] + ATP [cytosol] + Mg [extracellular space] => ADP [cytosol] + Phosphate [cytosol] + H+ [cytosol] + Mg [cytosol]. Mg2+-importing ATPase (EC 3.6.3.2, 7.2.2.m), no gene assigned.
- Mg [cytosol] <=> Mg [extracellular space]. magnesium transport in/out via permease (no H+) (EC 1.A.35.-.-), encoded by CT2202.

Genes: CT1683, CT0655, CT1420, CT0204, CT0986, CT0498, CT0133, CT1818, CT1819, CT2040, CT2268, CT0302, CT0303, CT1822, CT1821, CT0822, CT0942, CT0943, CT0413, CT0936, CT0411, CT1761, CT0930, CT1824, CT2202, CT1391, CT1493, CT0714

Subsystem: Transport